Oxford Tomato Core Model (cropsinsilico/ODE_FBA_Photosynthesis2021): lysine biosynthesis VI
Organism: an organism or community that the file does not name
8 reactions.

1. ASPARTATEKIN-RXN:Aspartate kinase, EC 2.7.2.4
   0.1 aATP + L-ASPARTATE + 0.1 H+ + 0.9 ATP -> L-BETA-ASPARTYL-P + 0.8 ADP + 0.2 aADP  (plastid)

2. ASPARTATE-SEMIALDEHYDE-DEHYDROGENASE-RXN:Aspartate-semialdehyde dehydrogenase, EC 1.2.1.11
   L-BETA-ASPARTYL-P + H+ + NADPH -> Pi + NADP + L-ASPARTATE-SEMIALDEHYDE  (plastid)

3. DIHYDRODIPICSYN-RXN:dihydrodipicolinate synthase, EC 4.2.1.52
   Pyruvate + L-ASPARTATE-SEMIALDEHYDE -> 2 H2O + 2-3-DIHYDRODIPICOLINATE + H+  (plastid)

4. DIHYDROPICRED-RXN:Dihydrodipicolinate reductase, EC 1.3.1.26
   H+ + NADPH + 2-3-DIHYDRODIPICOLINATE -> NADP + DELTA1-PIPERIDEINE-2-6-DICARBOXYLATE  (plastid)

5. RXN-7737:NIL
   H+ + DELTA1-PIPERIDEINE-2-6-DICARBOXYLATE + L-Glutamate + H2O -> LL-DIAMINOPIMELATE + 2-KETOGLUTARATE  (plastid)

6. DIAMINOPIMEPIM-RXN:Diaminopimelate epimerase, EC 5.1.1.7
   LL-DIAMINOPIMELATE -> MESO-DIAMINOPIMELATE  (plastid)

7. DIAMINOPIMDECARB-RXN:Diaminopimelate decarboxylase, EC 4.1.1.20
   MESO-DIAMINOPIMELATE + H+ -> L-Lysine + CARBON-DIOXIDE  (plastid)

8. DIHYDROPICRED-RXN:Dihydrodipicolinate reductase, EC 1.3.1.26
   NADH + 2-3-DIHYDRODIPICOLINATE + H+ -> DELTA1-PIPERIDEINE-2-6-DICARBOXYLATE + NAD  (plastid)